Benzoate degradation in Acinetobacter baumannii NIPH 527
Subsystem of AGORA2 Acinetobacter baumannii NIPH 527, a genome-scale metabolic model of Acinetobacter baumannii NIPH 527, version 2.01. It holds 11 reactions and 17 genes.

1. 2-Oxo-2,5-dihydrofuran-5-acetate delta3-delat2-isomerase (25K5O2AI), EC 5.3.3.4
   Muconolactone <=> 5-Oxo-4,5-dihydrofuran-2-acetate  (cytosol)
   Genes: F921_RS14605

2. 3-oxoadipate enol-lactone hydrolase (OXOAEL), EC 3.1.1.24
   5-Oxo-4,5-dihydrofuran-2-acetate + H2O => 3-Oxoadipate + H+  (cytosol)
   Genes: F921_RS14400 or F921_RS14580 or F921_RS19620

3. protocatechuate 3,4-dioxygenase (34DCCBR), EC 1.13.11.3
   Protocatechuate + O2 => 3-Carboxy-cis,cis-muconate + 2 H+  (cytosol)
   Genes: F921_RS14420 or F921_RS14415

4. 2-Carboxy-2,5-dihydro-5-oxofuran-2-acetate lyase (decyclizing) (PCAB), EC 5.5.1.2
   2-Carboxy-2,5-dihydro-5-oxofuran-2-acetate <=> 3-Carboxy-cis,cis-muconate + H+  (cytosol)
   Genes: F921_RS14395

5. 3-oxoadipyl-CoA thiolase (3OXCOAT), EC 2.3.1.174
   CoA + 3-Oxoadipyl-CoA => Acetyl-CoA + Succinyl-CoA  (cytosol)

6. benzoate 1,2-dioxygenase (BZ12DOX), EC 1.14.12.10
   benzoate + H+ + NADH + O2 => cis-1,2-dihydroxycyclohexa-3,5-diene-1-carboxylate + NAD+  (cytosol)
   Genes: F921_RS15275 or (F921_RS14530 or F921_RS15270 or F921_RS18245)

7. 1,2-dihydrodihydroxybenzoate dehydrogenase (BZDIOLDH), EC 1.3.1.25
   cis-1,2-dihydroxycyclohexa-3,5-diene-1-carboxylate + NAD+ => Catechol + CO2 + H+ + NADH  (cytosol)
   Genes: F921_RS18260

8. catechol 1,2-dioxygenase (CATDOX), EC 1.13.11.1
   Catechol + O2 => cis,cis-Muconate + H+  (cytosol)
   Genes: F921_RS14600

9. muconate cycloisomerase (MUCCYCI), EC 5.5.1.1
   cis,cis-Muconate + H+ <=> mucolactone  (cytosol)
   Genes: F921_RS14610

10. Benzoate 1,2-dioxygenase, NADP (BZ12DOXy), EC 1.14.12.10
   benzoate + H+ + NADPH + O2 => cis-1,2-dihydroxycyclohexa-3,5-diene-1-carboxylate + NADP+  (cytosol)
   Genes: F921_RS15275 or (F921_RS18245 or F921_RS15270 or F921_RS14530)

11. 4-carboxymuconolactone decarboxylase (CMLDC), EC 4.1.1.44
   2-Carboxy-2,5-dihydro-5-oxofuran-2-acetate + H+ => 5-Oxo-4,5-dihydrofuran-2-acetate + CO2  (cytosol)
   Genes: F921_RS17270 or F921_RS14410 or F921_RS11540